Reactions with no subsystem in Enterococcus faecium E1861
Subsystem of AGORA2 Enterococcus faecium E1861, a genome-scale metabolic model of Enterococcus faecium E1861, version 2.01. It holds 6 reactions and 6 genes.

- ADP [cytosol] + 4 H+ [extracellular space] + phosphate [cytosol] → ATP [cytosol] + H2O [cytosol] + 3 H+ [cytosol]. ATP synthase (four protons for one ATP) (EC 3.6.3.14), encoded by OK5_RS11105 and unknown gene and OK5_RS11100 and unknown gene and OK5_RS11110 and unknown gene and OK5_RS11090 and OK5_RS11095 and unknown gene. MetaNetX MNXR81785.
- Reduced ferredoxin + NADP+ → Oxidized ferredoxin + H+ + NADPH in the cytosol. frdo (EC 1.18.1.2), no gene assigned.
- H+ + Menaquinone 8 + NADH → Menaquinol 8 + NAD+ in the cytosol. NADH dehydrogenase (menaquinone-8 & 0 protons) (EC 1.6.5.3), encoded by OK5_RS18800. MetaNetX MNXR83428.
- H+ + NADH + Ubiquinone-8 → NAD+ + Ubiquinol-8 in the cytosol. NADH dehydrogenase (ubiquinone-8 ) (EC 1.6.5.3), encoded by OK5_RS18800. MetaNetX MNXR83430.
- 2-Demethylmenaquinone 8 + H+ + NADH → 2-Demethylmenaquinol 8 + NAD+ in the cytosol. NADH dehydrogenase (demethylmenaquinone-8 & 0 protons) (EC 1.6.5.3), encoded by OK5_RS18800. MetaNetX MNXR26765.
- 0.0079397 10-Formyltetrahydrofolate + 0.0079397 2-Demethylmenaquinone 8 + 0.0079397 5-Methyltetrahydrofolate + 0.0079397 acyl carrier protein + 0.0018061 Peptidoglycan polymer (n subunits) + 0.0079397 Adenosylcobalamin + 0.0018061 Anteisoheptadecanoyllipoteichoic acid (n=24), linked, unsubstituted + 0.0018061 Anteisoheptadecanoyllipoteichoic acid (n=24), linked, N-acetyl-D-glucosamine + 0.0018061 Anteisoheptadecanoyllipoteichoic acid (n=24), linked, D-alanine substituted + 0.0018061 Anteisoheptadecanoyllipoteichoic acid (n=24), linked, glucose substituted + 0.26756 L-alanine + 0.0079397 S-Adenosyl-L-methionine + 0.1934 L-arginine + 0.14833 L-asparagine + 0.14833 L-aspartate + 41.2914 ATP + 0.0079397 calcium(2+) + 0.0079397 Chloride + 0.0085871 cardiolipin (tetraoctadecanoyl, n-C18:0) + 0.0085871 cardiolipin (14-methyl-hexadecanoyl, anteiso-C17) + 0.0085871 cardiolipin (15-methyl-hexadecanoyl, iso-C17) + 0.0079397 CoA + 0.0079397 Co2+ + 0.026124 CTP + 0.0079397 Cu2+ + 0.056954 L-cysteine + 0.016502 dATP + 0.010374 dCTP + 0.010374 dGTP + DNA replication + 0.016502 dTTP + 0.0079397 FAD + 0.0079397 Fe2+ + 0.0079397 Fe3+ + 0.261 L-glutamine + 0.261 L-glutamate + 0.40933 Glycine + 0.0018061 glycerol teichoic acid (n=45), linked, unsubstituted + 0.0018061 glycerol teichoic acid (n=45), linked, D-ala substituted + 0.0018061 glycerol teichoic acid (n=45), linked, glucose substituted + 0.0079397 Reduced glutathione + 0.042403 GTP + 41.257 H+ + 0.081948 L-histidine + 0.0018061 Isoheptadecanoyllipoteichoic acid (n=24), linked, unsubstituted + 0.0018061 Isoheptadecanoyllipoteichoic acid (n=24), linked, N-acetyl-D-glucosamine + 0.0018061 Isoheptadecanoyllipoteichoic acid (n=24), linked, D-alanine substituted + 0.0018061 Isoheptadecanoyllipoteichoic acid (n=24), linked, glucose substituted + 0.27043 L-isoleucine + 0.0079397 potassium + 0.34746 L-leucine + 0.3237 L-lysine + 0.1135 L-methionine + 0.0079397 magnesium + 0.0079397 Mn2+ + 0.0079397 Menaquinone 8 + 0.0079397 NAD+ + 0.0079397 NADP+ + 0.0085871 phosphatidylethanolamine (dioctadecanoyl, n-C18:0) + 0.0085871 Phosphatidylethanolamine (14-methyl-hexadecanoyl, anteiso-C17) + 0.0085871 Phosphatidylethanolamine (15-methyl-hexadecanoyl, iso-C17) + 0.0085871 Phosphatidylglycerol (dioctadecanoyl, n-C18:0) + 0.0085871 Phosphatidylglycerol (14-methyl-hexadecanoyl, anteiso-C17) + 0.0085871 Phosphatidylglycerol (15-methyl-hexadecanoyl, iso-C17) + 0.17619 L-phenylalanine + 0.0079397 Protoheme + 0.16103 L-proline + Protein biosynthesis + 0.0079397 Putrescine + 0.0079397 Pyridoxal 5-phosphate + 0.0079397 Ubiquinone-8 + 0.0079397 Riboflavin + RNA transcription + 0.21675 L-serine + 0.0079397 Siroheme + 0.0079397 sulfate + 0.0079397 Spermidine + 0.0018061 Stearoyllipoteichoic acid (n=24), linked, unsubstituted + 0.0018061 Stearoyllipoteichoic acid (n=24), linked, N-acetyl-D-glucosamine + 0.0018061 Stearoyllipoteichoic acid (n=24), linked, D-alanine substituted + 0.0018061 Stearoyllipoteichoic acid (n=24), linked, glucose substituted + 0.0018061 minor teichoic acid (acetylgalactosamine glucose phosphate, n=30) + 0.0079397 5,6,7,8-Tetrahydrofolate + 0.0079397 Thiamine diphosphate + 0.18684 L-threonine + 0.054496 L-tryptophan + 0.11104 L-tyrosine + 0.0018061 Undecaprenyl diphosphate + 0.028225 UTP + 0.30772 L-valine + 0.0079397 Zinc → 0.0072242 Peptidoglycan polymer (n-1 subunits) + 41.257 ADP + 0.0079397 apoprotein + Produced biomass + 0.0079397 Cobinamide + 0.0079397 5,6-Dimethylbenzimidazole + 45.354 H2O + 41.2491 phosphate + 0.1849 Diphosphate in the cytosol. bio1, no gene assigned.

Genes: OK5_RS11105, OK5_RS11100, OK5_RS11110, OK5_RS11090, OK5_RS11095, OK5_RS18800